One subsystem of CA2 (SystemsBioinformatics/pub-data), a genome-scale metabolic model of Pseudomonas putida KT2440: 16 reactions and 18 genes.
The model file names no subsystems; reactions are grouped by the subsystem or pathway that their identifiers have in BiGG, VMH, KEGG or MetaCyc, so a group may be only a fragment of its pathway.

1. Allantoate amidinohydrolase  reversible, EC 3.5.3.4
   H2O + Allantoate ⇌ Urea + (-)-Ureidoglycolate  (cytosol)
   Note: BioCyc: META:ALLANTOICASE-RXN
BioPath Reaction: RXN01269
MetaNetX (MNX) Equation: MNXR665
KEGG Reaction: R02422
RHEA: 11016;11017;11018;11019
UniPathway Reaction: UCR02422;UER00654

2. Phosphoribosylpyrophosphate synthetase, EC 2.7.6.1
   ATP + Alpha-D-Ribose 5-phosphate ⇌ H+ + AMP + 5-Phospho-alpha-D-ribose 1-diphosphate  (cytosol)
   Genes: PP_0722 or PP_2744
   Note: BioPath Reaction: RXN00113
MetaNetX (MNX) Equation: MNXR69797

3. ATP phosphoribosyltransferase, EC 2.4.2.17
   ATP + 5-Phospho-alpha-D-ribose 1-diphosphate → Diphosphate + 1-(5-Phosphoribosyl)-ATP  (cytosol)
   Genes: PP_0965
   Note: BioCyc: META:ATPPHOSPHORIBOSYLTRANS-RXN
BioPath Reaction: RXN00983
MetaNetX (MNX) Equation: MNXR68424
KEGG Reaction: R01071
RHEA: 18473;18474;18475;18476
UniPathway Reaction: UCR01071;UER00006

4. Phosphoribosyl-ATP pyrophosphatase, EC 3.6.1.31
   H2O + 1-(5-Phosphoribosyl)-ATP → H+ + Diphosphate + 1-(5-Phosphoribosyl)-AMP  (cytosol)
   Genes: PP_5015
   Note: BioCyc: META:HISTPRATPHYD-RXN
BioPath Reaction: RXN01458
MetaNetX (MNX) Equation: MNXR4426
KEGG Reaction: R04035
RHEA: 22828;22829;22830;22831
UniPathway Reaction: UCR04035;UER00007

5. Phosphoribosyl-AMP cyclohydrolase, EC 3.5.4.19
   H2O + 1-(5-Phosphoribosyl)-AMP → 1-(5-Phosphoribosyl)-5-[(5-phosphoribosylamino)methylideneamino]imidazole-4-carboxamide  (cytosol)
   Genes: PP_5014
   Note: BioCyc: META:HISTCYCLOHYD-RXN
BioPath Reaction: RXN00401
MetaNetX (MNX) Equation: MNXR4424
KEGG Reaction: R04037
RHEA: 20049;20050;20051;20052
UniPathway Reaction: UCR04037;UER00008

6. 1-(5-phosphoribosyl)-5-[(5-phosphoribosylamino)methylideneamino)imidazole-4-carboxamide isomerase, EC 5.3.1.16
   1-(5-Phosphoribosyl)-5-[(5-phosphoribosylamino)methylideneamino]imidazole-4-carboxamide ⇌ 5-[(5-phospho-1-deoxyribulos-1-ylamino)methylideneamino]-1-(5-phosphoribosyl)imidazole-4-carboxamide  (cytosol)
   Genes: PP_0292
   Note: BioCyc: META:PRIBFAICARPISOM-RXN
BioPath Reaction: RXN00126
MetaNetX (MNX) Equation: MNXR4439
KEGG Reaction: R04640
RHEA: 15469;15470;15471;15472
UniPathway Reaction: UCR04640;UER00009

7. Imidazole-glycerol-3-phosphate synthase, EC 4.1.3.-
   L-Glutamine + 5-[(5-phospho-1-deoxyribulos-1-ylamino)methylideneamino]-1-(5-phosphoribosyl)imidazole-4-carboxamide → L-Glutamate + H+ + 5-Amino-1-(5-Phospho-D-ribosyl)imidazole-4-carboxamide + D-erythro-1-(Imidazol-4-yl)glycerol 3-phosphate  (cytosol)
   Genes: PP_0290 and PP_0293
   Note: BioCyc: META:GLUTAMIDOTRANS-RXN
BioPath Reaction: RXN01139
MetaNetX (MNX) Equation: MNXR31741
KEGG Reaction: R04558
RHEA: 24793;24794;24795;24796
UniPathway Reaction: UCR04558;UER00010;UER00899

8. Imidazoleglycerol-phosphate dehydratase, EC 4.2.1.19
   D-erythro-1-(Imidazol-4-yl)glycerol 3-phosphate → H2O + 3-(Imidazol-4-yl)-2-oxopropyl phosphate  (cytosol)
   Genes: PP_0289
   Note: BioCyc: META:IMIDPHOSDEHYD-RXN
BioPath Reaction: RXN01204
MetaNetX (MNX) Equation: MNXR3090
KEGG Reaction: R03457
RHEA: 11040;11041;11042;11043
UniPathway Reaction: UCR03457;UER00011

9. Histidinol-phosphate transaminase, EC 2.6.1.9
   L-Glutamate + 3-(Imidazol-4-yl)-2-oxopropyl phosphate → 2-Oxoglutarate + L-Histidinol phosphate  (cytosol)
   Genes: PP_0967
   Note: BioCyc: META:HISTAMINOTRANS-RXN
MetaNetX (MNX) Equation: MNXR31722
KEGG Reaction: R03243
RHEA: 23744;23745;23746;23747
UniPathway Reaction: UCR03243;UER00012

10. Histidinol-phosphatase, EC 3.1.3.15
   H2O + L-Histidinol phosphate → Phosphate + L-Histidinol  (cytosol)
   Genes: PP_0059
   Note: BioCyc: META:HISTIDPHOS-RXN
BioPath Reaction: RXN00548
MetaNetX (MNX) Equation: MNXR2969
KEGG Reaction: R03013
RHEA: 14465;14466;14467;14468
UniPathway Reaction: UCR03013;UER00013

11. Histidinol dehydrogenase, EC 1.1.1.23
   H2O + 2 NAD+ + L-Histidinol → 3 H+ + 2 NADH + L-Histidine  (cytosol)
   Genes: PP_0966
   Note: BioCyc: META:RXN-8001
BioPath Reaction: RXN00505
MetaNetX (MNX) Equation: MNXR2968
KEGG Reaction: R01158
RHEA: 20641;20642;20643;20644
UniPathway Reaction: UCR01158;UER00014

12. Histidase r, EC 4.3.1.3
   L-Histidine → Ammonium + Urocanate  (cytosol)
   Genes: PP_5032
   Note: MetaNetX (MNX) Equation: MNXR83116

13. Urocanase, EC 4.2.1.49
   H2O + Urocanate → 4-Imidazolone-5-propanoate  (cytosol)
   Genes: PP_5033
   Note: BioCyc: META:UROCANATE-HYDRATASE-RXN
BioPath Reaction: RXN01205
MetaNetX (MNX) Equation: MNXR70063
KEGG Reaction: R02914
RHEA: 13101;13102;13103;13104
UniPathway Reaction: UCR02914;UER00550

14. Imidazolonepropionase, EC 3.5.2.7
   H2O + 4-Imidazolone-5-propanoate → H+ + N-Formimidoyl-L-glutamate  (cytosol)
   Genes: PP_3194 or PP_5030
   Note: BioCyc: META:IMIDAZOLONEPROPIONASE-RXN
BioPath Reaction: RXN01175
MetaNetX (MNX) Equation: MNXR69293
KEGG Reaction: R02288
RHEA: 23660;23661;23662;23663
UniPathway Reaction: UCR02288;UER00551

15. FORGLUIH, EC 3.5.3.13
   H2O + 2 H+ + N-Formimidoyl-L-glutamate → Ammonia + N-Formyl-L-glutamate  (cytosol)
   Genes: PP_5036
   Note: BioCyc: META:FORMIMINOGLUTAMATE-DEIMINASE-RXN
MetaNetX (MNX) Equation: MNXR2274
KEGG Reaction: R02286
RHEA: 22832;22833;22834;22835
UniPathway Reaction: UCR02286;UER00553

16. N-Formyl-L-glutamate amidohydrolase, EC 3.5.1.68
   H2O + N-Formyl-L-glutamate → L-Glutamate + 2 H+ + Formate  (cytosol)
   Genes: PP_5029
   Note: BioCyc: META:N-FORMYLGLUTAMATE-DEFORMYLASE-RXN
MetaNetX (MNX) Equation: MNXR31971
KEGG Reaction: R00525
RHEA: 12476;12477;12478;12479
UniPathway Reaction: UCR00525;UER00554

Subsystem: Histidine metabolism